One subsystem of 357244.4 (emmamglass/PATHGENN), a genome-scale metabolic model of Orientia tsutsugamushi str. Boryong: 20 reactions and 2 genes.
The model file names no subsystems; reactions are grouped by the subsystem or pathway that their identifiers have in BiGG, VMH, KEGG or MetaCyc, so a group may be only a fragment of its pathway.
The model names genes by KEGG entries, such as rpc:RPC_2107. These are probably homologs, not this organism's own genes.

- Chloral hydrate + NADH + H+ <=> Trichloroethanol + H2O + NAD in the cytosol. Trichloroethanol:NAD+ oxidoreductase (EC 1.1.1.1), encoded by rpc:RPC_2107.
- 2,3-Epoxyaflatoxin B1 + GSH <=> Aflatoxin B1exo-8,9-epoxide-GSH in the cytosol. glutathione-S-transferase (EC 2.5.1.18), encoded by ots:OTBS_1589.
- 2,2-Dichlorooxirane + GSH <=> 2-(S-Glutathionyl)acetyl chloride + Cl- + H+ in the cytosol. 1,1-Dichloroethylene-Epoxide:Glutathione S-(Chloroepoxyethyl)Transferase [2-(S-Glutathionyl)Acetyl-Chloride-Forming] (EC 2.5.1.18), encoded by ots:OTBS_1589.
- TCE + GSH <=> DCVG + H+ + Cl- in the cytosol. Trichloroethene:Glutathione S-(1,2-Dichlorovinyl)Transferase (EC 2.5.1.18), encoded by ots:OTBS_1589.
- GSH + 2-(S-Glutathionyl)acetyl chloride <=> 2-(S-Glutathionyl)acetyl glutathione + H+ + Cl- in the cytosol. 2-(S-Glutathionyl)Acetyl-Chloride:Glutathione 2-(S-Glutathionyl)Acetyltransferase (EC 2.5.1.18), encoded by ots:OTBS_1589.
- Chloroacetyl chloride + GSH <=> S-(2-Chloroacetyl)glutathione + H+ + Cl- in the cytosol. Chloroacetyl-Chloride:Glutathione S-Chloroacetyltransferase (EC 2.5.1.18), encoded by ots:OTBS_1589.
- 1-Nitronaphthalene-5,6-oxide + GSH <=> 1-Nitro-5-hydroxy-6-glutathionyl-5,6-dihydronaphthalene in the cytosol. 1-Nitro-5-Hydroxy-6-Glutathionyl-5,6-Dihydronaphthalene Glutathione-Lyase (Epoxide-Forming) (EC 2.5.1.18), encoded by ots:OTBS_1589.
- 1-Nitronaphthalene-7,8-oxide + GSH <=> 1-Nitro-7-hydroxy-8-glutathionyl-7,8-dihydronaphthalene in the cytosol. 1-Nitro-7-Hydroxy-8-Glutathionyl-7,8-Dihydronaphthalene Glutathione-Lyase (Epoxide-Forming) (EC 2.5.1.18), encoded by ots:OTBS_1589.
- Bromobenzene-2,3-oxide + GSH <=> 2,3-Dihydro-2-S-glutathionyl-3-hydroxy bromobenzene in the cytosol. 2,3-Dihydro-2-S-Glutathionyl-3-Hydroxy Bromobenzene Glutathione-Lyase (Epoxide-Forming) (EC 2.5.1.18), encoded by ots:OTBS_1589.
- Benzo[a]pyrene-cis-7,8-dihydrodiol + GSH <=> 7,8-Dihydro-7-hydroxy-8-S-glutathionyl-benzo[a]pyrene + H2O in the cytosol. 7,8-dihydro-7-hydroxy-8-S-glutathionyl-benzo[a]pyrene hydrolase (EC 2.5.1.18), encoded by ots:OTBS_1589.
- (1S,2R)-Naphthalene epoxide + GSH <=> (1S)-Hydroxy-(2S)-glutathionyl-1,2-dihydronaphthalene in the cytosol. (1S)-Hydroxy-(2S)-Glutathionyl-1,2-Dihydronaphthalene Glutathione-Lyase (Epoxide-Forming) (EC 2.5.1.18), encoded by ots:OTBS_1589.
- 2,2-Dichloroacetaldehyde + GSH <=> S-(2,2-Dichloro-1-hydroxy)ethyl glutathione in the cytosol. S-(2,2-Dichloro-1-Hydroxy)Ethyl-Glutathione 2,2-Dichloroacetaldehyde-Lyase (Glutathione-Forming) (EC 2.5.1.18), encoded by ots:OTBS_1589.
- Benzo[a]pyrene-4,5-oxide + GSH <=> 4,5-Dihydro-4-hydroxy-5-S-glutathionyl-benzo[a]pyrene in the cytosol. 4,5-Dihydro-4-Hydroxy-5-S-Glutathionyl-Benzo[A]Pyrene Glutathione-Lyase (Epoxide-Forming) (EC 2.5.1.18), encoded by ots:OTBS_1589.
- 2-Bromoacetaldehyde + GSH <=> HBr + S-(Formylmethyl)glutathione + H+ in the cytosol. 2-Bromoacetaldehyde:Glutathione S-(Formylmethyl)Transferase (EC 2.5.1.18), encoded by ots:OTBS_1589.
- 1,2-Dibromoethane + GSH <=> Glutathione episulfonium ion + H+ + 2 HBr in the cytosol. 1,2-Dibromoethane:Glutathione Ethylenetransferase (EC 2.5.1.18), encoded by ots:OTBS_1589.
- GSH + (1S,2R)-Naphthalene epoxide <=> (1R)-Glutathionyl-(2R)-hydroxy-1,2-dihydronaphthalene in the cytosol. (1R)-Glutathionyl-(2R)-Hydroxy-1,2-Dihydronaphthalene Glutathione-Lyase (Epoxide-Forming) (EC 2.5.1.18), encoded by ots:OTBS_1589.
- Bromobenzene-3,4-oxide + GSH <=> 3,4-Dihydro-3-hydroxy-4-S-glutathionyl bromobenzene in the cytosol. 3,4-Dihydro-3-Hydroxy-4-S-Glutathionyl Bromobenzene Glutathione-Lyase (Epoxide-Forming) (EC 2.5.1.18), encoded by ots:OTBS_1589.
- GSH + 1-Nitronaphthalene-5,6-oxide <=> 1-Nitro-5-glutathionyl-6-hydroxy-5,6-dihydronaphthalene in the cytosol. 1-Nitro-5-Glutathionyl-6-Hydroxy-5,6-Dihydronaphthalene Glutathione-Lyase (Epoxide-Forming) (EC 2.5.1.18), encoded by ots:OTBS_1589.
- (1R,2S)-Naphthalene epoxide + GSH <=> (1R)-Hydroxy-(2R)-glutathionyl-1,2-dihydronaphthalene in the cytosol. (1R)-Hydroxy-(2R)-Glutathionyl-1,2-Dihydronaphthalene Glutathione-Lyase (Epoxide-Forming) (EC 2.5.1.18), encoded by ots:OTBS_1589.
- GSH + 1-Nitronaphthalene-7,8-oxide <=> 1-Nitro-7-glutathionyl-8-hydroxy-7,8-dihydronaphthalene in the cytosol. 1-Nitro-7-Glutathionyl-8-Hydroxy-7,8-Dihydronaphthalene Glutathione-Lyase (Epoxide-Forming) (EC 2.5.1.18), encoded by ots:OTBS_1589.

Genes: rpc:RPC_2107, ots:OTBS_1589

Subsystem: Metabolism of xenobiotics by cytochrome P450